Path2Models BMID000000140993: Glyoxylate and dicarboxylate metabolism
Organism: Planctomyces brasiliensis (strain ATCC 49424 / DSM 5305 / JCM 21570 / NBRC 103401 / IFAM 1448)
24 reactions and 36 genes.
The model assigns no subsystems; reactions are grouped by the KEGG pathway of their KEGG reaction, so a group may be only a fragment of its pathway. Arrows are two-way because the pipeline did not curate directions.

1. isocitrate hydro-lyase (cis-aconitate-forming) (MNXR30609_i), EC 4.2.1.3
   H2O + cis-aconitate(3-) <-> isocitrate(3-)  (intracellular)
   Genes: Plabr_1968

2. citrate hydro-lyase (cis-aconitate-forming) (MNXR443_i), EC 4.2.1.3, 4.2.1.4
   H2O + cis-aconitate(3-) <-> citrate  (intracellular)
   Genes: Plabr_1968 or MetaCyc_GH5Q_1993_MONOMER

3. acetyl-CoA:oxaloacetate C-acetyltransferase (thioester-hydrolysing) (MNXR1298_i), EC 2.3.3.1, 2.3.3.3, 4.1.3.7
   H2O + acetyl-CoA(4-) + oxaloacetate <-> H(+) + CoA + citrate  (intracellular)
   Genes: Plabr_0306 or MetaCyc_GH5Q_313_MONOMER

4. Acetyl-CoA:acetyl-CoA C-acetyltransferase (MNXR341_i), EC 2.3.1.16, 2.3.1.9
   CoA + acetoacetyl-CoA(4-) <-> 2 acetyl-CoA(4-)  (intracellular)
   Genes: Plabr_2887

5. L-Glutamate:ammonia ligase (ADP-forming) (MNXR32767_i), EC 6.3.1.2
   H(+) + L-glutamine zwitterion + ADP + phosphate <-> NH4(+) + ATP + L-glutamate  (intracellular)
   Genes: Plabr_0883 or Plabr_1096 or Plabr_1581 or MetaCyc_GH5Q_1603_MONOMER or MetaCyc_GH5Q_896_MONOMER or MetaCyc_GH5Q_1111_MONOMER

6. glycine synthase (MNXR2758_i), EC 1.4.4.2, 1.8.1.4, 2.1.2.10
   glycine + (6S)-5,6,7,8-tetrahydrofolate + NAD(+) <-> NADH(2-) + CO(2) + NH4(+) + (6R)-5,10-methylenetetrahydrofolate  (intracellular)
   Genes: Plabr_0013 or Plabr_1997 or Plabr_2862 or MetaCyc_GH5Q_4586_MONOMER

7. 5,10-Methylenetetrahydrofolate:glycine hydroxymethyltransferase (MNXR2619_i), EC 2.1.2.1
   (6R)-5,10-methylenetetrahydrofolate + H2O + glycine <-> L-serine + (6S)-5,6,7,8-tetrahydrofolate  (intracellular)
   Genes: Plabr_2881 or Plabr_2862 or MetaCyc_GH5Q_2917_MONOMER

8. L-Serine:glyoxylate aminotransferase (MNXR5465_i), EC 2.6.1.45
   L-serine + glyoxylate <-> glycine + 3-hydroxypyruvate  (intracellular)
   Genes: Plabr_2881

9. D-Glycerate:NAD+ 2-oxidoreductase (MNXR2769_i), EC 1.1.1.26, 1.1.1.29, 1.1.1.79, 1.1.1.81
   H(+) + NADH(2-) + 3-hydroxypyruvate <-> D-glycerate + NAD(+)  (intracellular)
   Genes: Plabr_3433

10. D-Glycerate:NADP+ 2-oxidoreductase (MNXR3016_i), EC 1.1.1.79, 1.1.1.81, 1.1.1.92
   H(+) + 3-hydroxypyruvate + NADPH <-> D-glycerate + NADP(+)  (intracellular)
   Genes: Plabr_3433

11. (R)-Glycerate:NADP+ oxidoreductase (MNXR6034_i), EC 1.1.1.60
   H(+) + 2-hydroxy-3-oxopropanoate + NADPH <-> D-glycerate + NADP(+)  (intracellular)
   Genes: MetaCyc_GH5Q_2443_MONOMER

12. ATP:(R)-glycerate 3-phosphotransferase (MNXR2756_i), EC 2.7.1.31
   H(+) + 3-phospho-D-glycerate + ADP <-> D-glycerate + ATP  (intracellular)
   Genes: MetaCyc_GH5Q_3474_MONOMER

13. (R)-Glycerate:NAD+ oxidoreductase (MNXR5147_i), EC 1.1.1.-, 1.1.1.60
   H(+) + NADH(2-) + 2-hydroxy-3-oxopropanoate <-> D-glycerate + NAD(+)  (intracellular)

14. (S)-malate:NAD+ oxidoreductase (MNXR3464_i), EC 1.1.1.299, 1.1.1.37, 1.1.1.38
   H(+) + NADH(2-) + oxaloacetate <-> NAD(+) + (S)-malate  (intracellular)
   Genes: Plabr_2919 or MetaCyc_GH5Q_2772_MONOMER or MetaCyc_GH5Q_2956_MONOMER

15. Glycolate:NAD+ oxidoreductase (MNXR2759_i), EC 1.1.1.26, 1.1.1.29, 1.1.1.79
   H(+) + NADH(2-) + glyoxylate <-> glycolate + NAD(+)  (intracellular)
   Genes: Plabr_0091 or Plabr_3495 or MetaCyc_GH5Q_4741_MONOMER

16. Glycolate:oxygen 2-oxidoreductase (MNXR2764_i), EC 1.1.3.-, 1.1.3.15
   hydrogen peroxide + glyoxylate <-> glycolate + dioxygen  (intracellular)
   Genes: Plabr_0091 or Plabr_3495

17. glycolate:NADP+ oxidoreductase (MNXR2760_i), EC 1.1.1.26, 1.1.1.79
   H(+) + NADPH + glyoxylate <-> glycolate + NADP(+)  (intracellular)
   Genes: Plabr_0091 or Plabr_3495

18. glycolate:acceptor 2-oxidoreductase (MNXR56637_i), EC 1.1.99.14
   AH2 + glyoxylate <-> glycolate + an oxidized electron acceptor  (intracellular)
   Genes: Plabr_0091 or Plabr_3495

19. hydrogen-peroxide:hydrogen-peroxide oxidoreductase (MNXR1045_i), EC 1.11.1.21, 1.11.1.6
   2 H2O + dioxygen <-> 2 hydrogen peroxide  (intracellular)
   Genes: Plabr_3286 or MetaCyc_GH5Q_3325_MONOMER or MetaCyc_GH5Q_3949_MONOMER

20. D-Ribulose 1,5-bisphosphate oxygenase (MNXR13127_i), EC 4.1.1.-, 4.1.1.39
   2 H(+) + 3-phospho-D-glycerate + 2-phosphonatoglycolate(3-) <-> D-ribulose 1,5-bisphosphate(4-) + dioxygen  (intracellular)
   Genes: Plabr_4299

21. hydroxypyruvate aldose-ketose-isomerase (MNXR3014_i), EC 5.3.1.22
   3-hydroxypyruvate <-> 2-hydroxy-3-oxopropanoate  (intracellular)
   Genes: Plabr_3515 or Plabr_4296

22. 10-Formyltetrahydrofolate amidohydrolase (MNXR2317_i), EC 3.5.1.10
   H2O + 10-formyltetrahydrofolate(2-) <-> H(+) + formate + (6S)-5,6,7,8-tetrahydrofolate  (intracellular)
   Genes: Plabr_3830 or MetaCyc_GH5Q_3874_MONOMER

23. 4-hydroxy-2-oxoglutarate glyoxylate-lyase (pyruvate-forming) (MNXR1487_i), EC 4.1.1.3, 4.1.2.14, 4.1.3.16
   pyruvate + glyoxylate <-> 4-hydroxy-2-oxoglutarate(2-)  (intracellular)
   Genes: Plabr_3179

24. (3R)-3-Hydroxybutanoyl-CoA hydro-lyase (MNXR154_i), EC 1.1.1.36, 4.2.1.55
   H2O + crotonoyl-CoA(4-) <-> (R)-3-hydroxybutanoyl-CoA(4-)  (intracellular)
   Genes: Plabr_0433

Genes: Plabr_1968, MetaCyc_GH5Q_1993_MONOMER, Plabr_0306, MetaCyc_GH5Q_313_MONOMER, Plabr_2919, MetaCyc_GH5Q_2772_MONOMER, MetaCyc_GH5Q_2956_MONOMER, Plabr_2887, Plabr_0883, Plabr_1096, Plabr_1581, MetaCyc_GH5Q_1603_MONOMER, MetaCyc_GH5Q_896_MONOMER, MetaCyc_GH5Q_1111_MONOMER, Plabr_2881, Plabr_2862, MetaCyc_GH5Q_2917_MONOMER, Plabr_3433, Plabr_3515, Plabr_4296, Plabr_3179, Plabr_3830, MetaCyc_GH5Q_3874_MONOMER, Plabr_0091, Plabr_3495, Plabr_0433, Plabr_0013, Plabr_1997, MetaCyc_GH5Q_4586_MONOMER, Plabr_3286, MetaCyc_GH5Q_3325_MONOMER, MetaCyc_GH5Q_3949_MONOMER, MetaCyc_GH5Q_4741_MONOMER, Plabr_4299, MetaCyc_GH5Q_2443_MONOMER, MetaCyc_GH5Q_3474_MONOMER